Vitamin B12 metabolism in Streptococcus pneumoniae GA17719
Subsystem of AGORA2 Streptococcus pneumoniae GA17719, a genome-scale metabolic model of Streptococcus pneumoniae GA17719, version 2.01. It holds 11 reactions and 1 gene.

1. adenosylcobyric acid synthase (glutamine-hydrolysing) (ADCYRS), EC 6.3.5.10
   Adenosyl cobyrinate diamide + 4 ATP + 4 L-glutamine + 4 H2O -> adenosyl-cobyric acid + 4 ADP + 4 L-glutamate + 4 H+ + 4 phosphate  (cytosol)
   Genes: 760792.3.919.peg

2. Cobinamide adenyltransferase (CBIAT), EC 2.5.1.17
   ATP + Cobinamide + H+ <-> Adenosyl cobinamide + triphosphate(5-)  (cytosol)

3. Adenosyl cobinamide kinase (ADOCBIK), EC 2.7.1.156
   Adenosyl cobinamide + ATP -> Adenosyl cobinamide phosphate + ADP + H+  (cytosol)

4. Adenosyl cobinamide phosphate guanyltransferase (ACBIPGT), EC 2.7.1.156
   Adenosyl cobinamide phosphate + GTP + H+ -> Adenosine-GDP-cobinamide + Diphosphate  (cytosol)

5. Adenosylcobalamin 5-phosphate synthase (ADOCBLS), EC 3.1.3.73
   Adenosine-GDP-cobinamide + N1-(alpha-D-ribosyl)-5,6-dimethylbenzimidazole -> Adenosylcobalamin + GMP + H+  (cytosol)

6. Oxygen Independent coproporphyrinogen-III oxidase (CPPPGO2), EC 1.3.99.22
   2 S-Adenosyl-L-methionine + Coproporphyrinogen III -> 2 CO2 + 2 5-Deoxyadenosine + 2 L-methionine + Protoporphyrinogen IX  (cytosol)

7. protoporphyrinogen oxidase (anaerobic) (PPPGO3), EC 1.3.3.4
   3 Fumarate + Protoporphyrinogen IX -> Protoporphyrin + 3 Succinate  (cytosol)

8. alpha-ribazole 5-phosphate phosphatase (RZ5PP), EC 3.1.3.-
   N1-(5-Phospho-alpha-D-ribosyl)-5,6-dimethylbenzimidazole + H2O -> phosphate + N1-(alpha-D-ribosyl)-5,6-dimethylbenzimidazole  (cytosol)

9. uroporphyrinogen methyltransferase (UPP3MT), EC 2.1.1.107
   2 S-Adenosyl-L-methionine + Uroporphyrinogen III -> 2 S-Adenosyl-L-homocysteine + dihydrosirohydrochlorin + H+  (cytosol)

10. sirohydrochlorin dehydrogenase (NAD) (SHCHD2), EC 1.3.1.76, 2.1.1.107
   dihydrosirohydrochlorin + NAD+ -> H+ + NADH + sirohydrochlorin  (cytosol)

11. sirohydrochlorin ferrochelatase (SHCHF), EC 2.1.1.107, 1.3.1.76, 4.99.1.4
   Fe2+ + sirohydrochlorin -> 3 H+ + Siroheme  (cytosol)